One subsystem of AGORA2 Helicobacter pylori F30, a genome-scale metabolic model of Helicobacter pylori F30, version 2.01: 5 reactions and 7 genes.
Reactions are grouped by the subsystem they have in other AGORA2 strains.

1. S-Alkyl-L-cysteine S-oxide alkyl-sulfenate-lyase
   S-Alkyl-L-cysteine S-oxide <=> 2-aminoacrylic acid + Alkyl sulfenate  (cytoplasm)
   Genes: WP_001242841.1

2. thiol-containing-reductant:hydroperoxide oxidoreductase
   2 Aryl thiol + Hydroperoxide <=> Water + alcohol + Oxidized thiol-containing reductant (R-S-S-R)  (cytoplasm)
   Genes: WP_000412976.1

3. 2-mercaptoethanesulfonate,acetoacetate:NADP+ oxidoreductase
   Acetoacetate + Coenzyme M + Nicotinamide adenine dinucleotide phosphate <=> Carbon dioxide + Nicotinamide adenine dinucleotide phosphate - reduced + 2-(2-Oxopropylthio)ethanesulfonate  (cytoplasm)
   Genes: WP_000564427.1

4. Thioredoxin reductase (EC 1.8.1.9)
   proton + Nicotinamide adenine dinucleotide phosphate - reduced + Oxidized thioredoxin <=> Nicotinamide adenine dinucleotide phosphate + Reduced thioredoxin  (cytoplasm)
   Genes: HPF30_RS02700

5. Thiosulfate thiol sulfurtransferase
   2 Reduced glutathione + thiosulfate(2-) <=> Oxidized glutathione + Hydrogen sulfide + Sulfite  (cytoplasm)
   Genes: HPF30_RS01800 or WP_001147600.1 or HPF30_RS05570

Subsystem: Sulfur metabolism